Glyoxylate and dicarboxylate metabolism in Streptococcus mutans
Subsystem of 1309.331 (emmamglass/Bacterial_Pathogens_GENRE_Database), a genome-scale metabolic model of Streptococcus mutans. It holds 5 reactions and 10 genes.
The model file names no subsystems; reactions are grouped by the subsystem or pathway that their identifiers have in BiGG, VMH, KEGG or MetaCyc, so a group may be only a fragment of its pathway.
Gene identifiers with a prefix, such as stc:str0217, appear to be sequence matches in KEGG and can belong to other species.

reaction | equation | compartment | EC | gene rule | PMID
rxn35247_c: Phosphoglycolate Phosphatase, Glyoxysomal | 2-Phosphoglycolate + H2O → Glycolate + Phosphate | cytosol | 3.1.3.18 | stc:str0217 or smut:SMUGS5_05585 or tdf:H9L22_16180 or smul:SMUL_2631 | -
rxn34248_c: Oxalate Decarboxylase | Oxalate + H+ → CO2 + Formate | cytosol | 4.1.1.2 | smu:SMU_139 | -
rxn32194_c: Formyltetrahydrofolate Hydrolase | H2O + 10-Formyltetrahydrofolate ⇌ Formate + H+ + Tetrahydrofolate | cytosol | 3.5.1.10 | fll:EI427_07320 or hdl:HALDL1_14705 | -
rxn19763_c: Aminomethyltransferase | NAD + Glycine + Tetrahydrofolate ⇌ NADH + CO2 + NH3 + 5-10-Methylenetetrahydrofolate | cytosol | 1.4.4.2, 1.8.1.4, 2.1.2.10 | smj:SMULJ23_0108 or smut:SMUGS5_06355 | -
rxn16825_c: (2S)-ethylmalonyl-CoA epimerase | Ethylmalonyl-CoA ⇌ (2R)-ethylmalonyl-CoA | cytosol | 5.1.99.1 | atm:ANT_02700 | -

Genes: stc:str0217, smut:SMUGS5_05585, tdf:H9L22_16180, smul:SMUL_2631, smu:SMU_139, fll:EI427_07320, hdl:HALDL1_14705, atm:ANT_02700, smj:SMULJ23_0108, smut:SMUGS5_06355